Benzoate degradation in Clostridium acetobutylicum DSM 1731
Subsystem of Path2Models BMID000000141349, a genome-scale metabolic model of Clostridium acetobutylicum DSM 1731. It holds 7 reactions and 13 genes.
The model assigns no subsystems; reactions are grouped by the KEGG pathway of their KEGG reaction, so a group may be only a fragment of its pathway. Arrows are two-way because the pipeline did not curate directions.

- CoA + acetoacetyl-CoA(4-) ⇌ 2 acetyl-CoA(4-) in the intracellular. Acetyl-CoA:acetyl-CoA C-acetyltransferase (EC 2.3.1.16, 2.3.1.9), encoded by SMB_RS14730 [SMB_G2909] or SMB_RS19565 [SMB_P077].
- H(+) + NADH(2-) + acetyl-CoA(4-) ⇌ CoA + acetaldehyde + NAD(+) in the intracellular. acetaldehyde:NAD+ oxidoreductase (CoA-acetylating) (EC 1.2.1.10), encoded by adhE [SMB_P034] or adhE [SMB_P160] or MetaCyc_GIVN_3906_MONOMER.
- H(+) + acetoacetyl-CoA(4-) + NADPH ⇌ (S)-3-hydroxybutanoyl-CoA(4-) + NADP(+) in the intracellular. (S)-3-Hydroxybutanoyl-CoA:NADP+ oxidoreductase (EC 1.1.1.157, 1.1.1.35), encoded by SMB_RS10315 [SMB_G2041] or SMB_RS13900 [SMB_G2743].
- H2O + crotonoyl-CoA(4-) ⇌ (S)-3-hydroxybutanoyl-CoA(4-) in the intracellular. (S)-3-Hydroxybutanoyl-CoA hydro-lyase (EC 4.2.1.-, 4.2.1.116, 4.2.1.17, 4.2.1.55), encoded by SMB_RS13920 [SMB_G2747] or MetaCyc_GIVN_610_MONOMER or MetaCyc_GIVN_2085_MONOMER or MetaCyc_GIVN_2089_MONOMER or MetaCyc_GIVN_2813_MONOMER.
- H(+) + cis,cis-muconate ⇌ 5-oxo-2,5-dihydro-2-furylacetate in the intracellular. 2,5-Dihydro-5-oxofuran-2-acetate lyase (decyclizing) (EC 5.5.1.1), encoded by MetaCyc_GIVN_96_MONOMER.
- reduced ferredoxin + 2 H2O + benzoyl-CoA + 2 ATP ⇌ cyclohexa-1,5-diene-1-carbonyl-CoA(4-) + oxidized ferredoxin + 2 ADP + 2 phosphate in the intracellular. cyclohexa-1,5-diene-1-carbonyl-CoA:ferredoxin oxidoreductase (aromatizing, ATP-forming) (EC 1.3.7.8), encoded by MetaCyc_GIVN_3754_MONOMER.
- H(+) + trans-glutaconyl-CoA ⇌ CO(2) + crotonoyl-CoA(4-) in the intracellular. Glutaconyl-1-CoA carboxy-lyase (EC 1.3.8.6, 4.1.1.70), no gene assigned.

Genes: SMB_RS14730, SMB_RS19565, SMB_RS10315, SMB_RS13900, adhE, MetaCyc_GIVN_3906_MONOMER, SMB_RS13920, MetaCyc_GIVN_610_MONOMER, MetaCyc_GIVN_2085_MONOMER, MetaCyc_GIVN_2089_MONOMER, MetaCyc_GIVN_2813_MONOMER, MetaCyc_GIVN_96_MONOMER, MetaCyc_GIVN_3754_MONOMER